Model Exported from COBRA Toolbox (hongzhonglu/yeast_GEM_multi_omics_analysis): Alternate carbon metabolism
Organism: Saccharomyces cerevisiae S288C
10 reactions and 4 genes.

1. 2-Deoxy-D-glucose 6-phosphate phosphohydrolase (r_4191)
   H2O + 2-deoxy-D-glucose 6-phosphate <-> phosphate + 2-deoxy-D-glucose  (cytoplasm)
   Genes: DOG2 [YHR043C] or DOG1 [YHR044C]
   Note: added after new annotation (PR #142)

2. Fatty aldehyde dehydrogenase HFD1 (EC 1.2.1.3) (r_4303)
   H2O + NAD + trans-3-Chloroallyl aldehyde <-> 2 H+ + NADH + trans-3-Chloroacrylic acid  (cytoplasm)
   Genes: HFD1 [YMR110C]
   Note: added after new annotation (PR #142) | model.S(942,3664) curated (PR #222) | model.S(947,3664) curated (PR #222)

3. Fatty aldehyde dehydrogenase HFD1 (EC 1.2.1.3) (r_4304)
   H2O + NAD + cis-3-Chloroallyl aldehyde <-> 2 H+ + NADH + cis-3-Chloroacrylic acid  (cytoplasm)
   Genes: HFD1 [YMR110C]
   Note: added after new annotation (PR #142) | model.S(942,3665) curated (PR #222) | model.S(947,3665) curated (PR #222)

4. Chloroacetaldehyde:NAD+ oxidoreductase (r_4305)
   H2O + NAD + Chloroacetaldehyde <-> 2 H+ + NADH + Chloroacetic acid  (cytoplasm)
   Genes: HFD1 [YMR110C]
   Note: added after new annotation (PR #142) | model.S(601,3666) curated (PR #222)

5. Aldehyde:NAD+ oxidoreductase (r_4306)
   H2O + NAD + Perillyl aldehyde <-> 2 H+ + NADH + Perillic acid  (cytoplasm)
   Genes: HFD1 [YMR110C]
   Note: added after new annotation (PR #142) | model.S(601,3667) curated (PR #222)

6. beta-glucosidase (methyl-alpha-D-glucoside) (r_4390)
   H2O + methyl alpha-D-glucopyranoside <-> D-glucose + methanol  (cytoplasm)

7. arabinose reductase (D-arabinose) (r_4491)
   D-arabinose + H+ + NADPH -> NADP(+) + D-arabinitol  (cytoplasm)
   Note: added after the Biolog update (PR #149); D-arabinose_C Source

8. D-arabinose 1-dehydrogenase (NADP) (r_0321)
   D-arabinose + NADP(+) -> D-arabinono-1,4-lactone + H+ + NADPH  (cytoplasm)
   Genes: ARA1 [YBR149W]

9. Carboxylic ester hydrolases (r_4569)
   acetate + H+ + Hydroquinone -> H2O + 4-hydroxyphenyl acetate  (cytoplasm)
   Note: metabolites observed in metabolomics data (PR #156)

10. 3-oxopropanoate carboxy-lyase (r_4575)
   H+ + 3-oxopropanoate -> acetaldehyde + CO2  (cytoplasm)
   Note: metabolites observed in metabolomics data (PR #156)

Genes: ARA1, DOG2, DOG1, HFD1